One subsystem of AGORA2 Staphylococcus aureus subsp aureus TCH130, a genome-scale metabolic model of Staphylococcus aureus subsp aureus TCH130, version 2.01: 124 reactions and 11 genes.

reaction | equation | compartment | EC | gene rule | PMID
2-methylpropionyl-ACPmalonyl-[acyl-carrier-protein] C-acyltransferase (decarboxylating) | 2-methylpropionyl-ACP,isobutyryl-ACP + H+ + Malonyl-[acyl-carrier protein] -> 4-methyl-3-oxo-pentanoyl-ACP + acyl carrier protein + CO2 | cytosol | 2.3.1.41 | HMPREF0774_RS10740 and HMPREF0774_RS10735 | -
4-methyl-3-oxo-pentanoyl-ACPNADP+ oxidoreductase | 4-methyl-3-oxo-pentanoyl-ACP + H+ + NADPH <-> 4-methyl-3-hydroxy-pentanoyl-ACP + NADP+ | cytosol | 1.1.1.100 | HMPREF0774_RS09515 | -
3-methylbutanoyl-ACPmalonyl-[acyl-carrier-protein] C-acyltransferase (decarboxylating) | 3-methylbutanoyl-ACP,isovaleryl-ACP + H+ + Malonyl-[acyl-carrier protein] -> 5-methyl-3-oxo-hexanoyl-ACP + acyl carrier protein + CO2 | cytosol | 2.3.1.41 | HMPREF0774_RS10735 and HMPREF0774_RS10740 | -
5-methyl-3-oxo-hexanoyl-ACPNADP+ oxidoreductase | 5-methyl-3-oxo-hexanoyl-ACP + H+ + NADPH <-> 5-methyl-3-hydroxy-hexanoyl-ACP + NADP+ | cytosol | 1.1.1.100 | HMPREF0774_RS09515 | -
5-methyl-3-hydroxy-hexanoyl-ACP hydro-lyase | 5-methyl-3-hydroxy-hexanoyl-ACP -> 5-methyl-trans-hex-2-enoyl-ACP + H2O | cytosol | 4.2.1.59 | - | -
5-methyl-trans-hex-2-enoyl-ACPNAD+ oxidoreductase (A-specific) | 5-methyl-trans-hex-2-enoyl-ACP + H+ + NADH -> 5-methyl-hexanoyl-ACP + NAD+ | cytosol | 1.3.1.9 | HMPREF0774_RS10605 | -
5-methyl-hexanoyl-ACPmalonyl-[acyl-carrier-protein] C-acyltransferase (decarboxylating) | 5-methyl-hexanoyl-ACP + H+ + Malonyl-[acyl-carrier protein] -> 7-methyl-3-oxo-octanoyl-ACP + acyl carrier protein + CO2 | cytosol | 2.3.1.41 | HMPREF0774_RS10735 and HMPREF0774_RS10740 | -
7-methyl-3-oxo-octanoyl-ACPNADP+ oxidoreductase | 7-methyl-3-oxo-octanoyl-ACP + H+ + NADPH <-> 7-methyl-3-hydroxy-octanoyl-ACP + NADP+ | cytosol | 1.1.1.100 | HMPREF0774_RS09515 | -
7-methyl-3-hydroxy-octanoyl-ACP hydro-lyase | 7-methyl-3-hydroxy-octanoyl-ACP -> 7-methyl-trans-oct-2-enoyl-ACP + H2O | cytosol | 4.2.1.59 | - | -
7-methyl-trans-oct-2-enoyl-ACPNAD+ oxidoreductase (A-specific) | 7-methyl-trans-oct-2-enoyl-ACP + H+ + NADH -> 7-methyl-octanoyl-ACP + NAD+ | cytosol | 1.3.1.9 | HMPREF0774_RS10605 | -
7-methyl-octanoyl-ACPmalonyl-[acyl-carrier-protein] C-acyltransferase (decarboxylating) | 7-methyl-octanoyl-ACP + H+ + Malonyl-[acyl-carrier protein] -> 9-methyl-3-oxo-decanoyl-ACP + acyl carrier protein + CO2 | cytosol | 2.3.1.41 | HMPREF0774_RS10740 and HMPREF0774_RS10735 | -
9-methyl-3-oxo-decanoyl-ACPNADP+ oxidoreductase | 9-methyl-3-oxo-decanoyl-ACP + H+ + NADPH <-> 9-methyl-3-hydroxy-decanoyl-ACP + NADP+ | cytosol | 1.1.1.100 | HMPREF0774_RS09515 | -
9-methyl-3-hydroxy-decanoyl-ACP hydro-lyase | 9-methyl-3-hydroxy-decanoyl-ACP -> 9-methyl-trans-dec-2-enoyl-ACP + H2O | cytosol | 4.2.1.59 | - | -
9-methyl-trans-dec-2-enoyl-ACPNAD+ oxidoreductase (A-specific) | 9-methyl-trans-dec-2-enoyl-ACP + H+ + NADH -> 9-methyl-decanoyl-ACP + NAD+ | cytosol | 1.3.1.9 | HMPREF0774_RS10605 | -
9-methyl-decanoyl-ACPmalonyl-[acyl-carrier-protein] C-acyltransferase (decarboxylating) | 9-methyl-decanoyl-ACP + H+ + Malonyl-[acyl-carrier protein] -> 11-methyl-3-oxo-dodecanoyl-ACP + acyl carrier protein + CO2 | cytosol | 2.3.1.41 | HMPREF0774_RS10740 and HMPREF0774_RS10735 | -
11-methyl-3-oxo-dodecanoyl-ACPNADP+ oxidoreductase | 11-methyl-3-oxo-dodecanoyl-ACP + H+ + NADPH <-> 11-methyl-3-hydroxy-dodecanoyl-ACP + NADP+ | cytosol | 1.1.1.100 | HMPREF0774_RS09515 | -
11-methyl-3-hydroxy-dodecanoyl-ACP hydro-lyase | 11-methyl-3-hydroxy-dodecanoyl-ACP -> 11-methyl-trans-dodec-2-enoyl-ACP + H2O | cytosol | 4.2.1.59 | - | -
11-methyl-trans-dodec-2-enoyl-ACPNAD+ oxidoreductase (A-specific) | 11-methyl-trans-dodec-2-enoyl-ACP + H+ + NADH -> 11-methyl-dodecanoyl-ACP + NAD+ | cytosol | 1.3.1.9 | HMPREF0774_RS10605 | -
11-methyl-dodecanoyl-ACPmalonyl-[acyl-carrier-protein] C-acyltransferase (decarboxylating) | 11-methyl-dodecanoyl-ACP + H+ + Malonyl-[acyl-carrier protein] -> 13-methyl-3-oxo-tetra-decanoyl-ACP + acyl carrier protein + CO2 | cytosol | 2.3.1.41 | HMPREF0774_RS10740 and HMPREF0774_RS10735 | -
13-methyl-3-oxo-tetra-decanoyl-ACPNADP+ oxidoreductase | 13-methyl-3-oxo-tetra-decanoyl-ACP + H+ + NADPH <-> 13-methyl-3-hydroxy-tetra-decanoyl-ACP + NADP+ | cytosol | 1.1.1.100 | HMPREF0774_RS09515 | -
13-methyl-3-hydroxy-tetra-decanoyl-ACP hydro-lyase | 13-methyl-3-hydroxy-tetra-decanoyl-ACP -> 13-methyl-trans-tetra-dec-2-enoyl-ACP + H2O | cytosol | 4.2.1.59 | - | -
13-methyl-trans-tetra-dec-2-enoyl-ACPNAD+ oxidoreductase (A-specific) | 13-methyl-trans-tetra-dec-2-enoyl-ACP + H+ + NADH -> 13-methyl-tetra-decanoyl-ACP + NAD+ | cytosol | 1.3.1.9 | HMPREF0774_RS10605 | -
13-methyl-tetra-decanoyl-ACPmalonyl-[acyl-carrier-protein] C-acyltransferase (decarboxylating) | 13-methyl-tetra-decanoyl-ACP + H+ + Malonyl-[acyl-carrier protein] -> 15-methyl-3-oxo-hexa-decanoyl-ACP + acyl carrier protein + CO2 | cytosol | 2.3.1.41 | HMPREF0774_RS10735 and HMPREF0774_RS10740 | -
15-methyl-3-oxo-hexa-decanoyl-ACPNADP+ oxidoreductase | 15-methyl-3-oxo-hexa-decanoyl-ACP + H+ + NADPH <-> 15-methyl-3-hydroxy-hexa-decanoyl-ACP + NADP+ | cytosol | 1.1.1.100 | HMPREF0774_RS09515 | -
15-methyl-3-hydroxy-hexa-decanoyl-ACP hydro-lyase | 15-methyl-3-hydroxy-hexa-decanoyl-ACP -> 15-methyl-trans-hexa-dec-2-enoyl-ACP + H2O | cytosol | 4.2.1.59 | - | -
15-methyl-trans-hexa-dec-2-enoyl-ACPNAD+ oxidoreductase (A-specific) | 15-methyl-trans-hexa-dec-2-enoyl-ACP + H+ + NADH -> 15-methyl-hexa-decanoyl-ACP + NAD+ | cytosol | 1.3.1.9 | HMPREF0774_RS10605 | -
4-methyl-3-oxo-hexanoyl-ACPmalonyl-[acyl-carrier-protein] C-acyltransferase (decarboxylating) | 2-methylbutanoyl-ACP,2-methylbutyryl-ACP + H+ + Malonyl-[acyl-carrier protein] -> 4-methyl-3-oxo-hexanoyl-ACP + acyl carrier protein + CO2 | cytosol | 2.3.1.41 | HMPREF0774_RS10735 and HMPREF0774_RS10740 | -
4-methyl-3-oxo-hexanoyl-ACPNADP+ oxidoreductase | 4-methyl-3-oxo-hexanoyl-ACP + H+ + NADPH <-> 4-methyl-3-hydroxy-hexanoyl-ACP + NADP+ | cytosol | 1.1.1.100 | HMPREF0774_RS09515 | -
4-methyl-3-hydroxy-hexanoyl-ACP hydro-lyase | 4-methyl-3-hydroxy-hexanoyl-ACP -> 4-methyl-trans-hex-2-enoyl-ACP + H2O | cytosol | 4.2.1.59 | - | -
4-methyl-trans-hex-2-enoyl-ACPNAD+ oxidoreductase (A-specific) | 4-methyl-trans-hex-2-enoyl-ACP + H+ + NADH -> 4-methyl-hexanoyl-ACP + NAD+ | cytosol | 1.3.1.9 | HMPREF0774_RS10605 | -
4-methyl-hexanoyl-ACPmalonyl-[acyl-carrier-protein] C-acyltransferase (decarboxylating) | 4-methyl-hexanoyl-ACP + H+ + Malonyl-[acyl-carrier protein] -> 6-methyl-3-oxo-octanoyl-ACP + acyl carrier protein + CO2 | cytosol | 2.3.1.41 | HMPREF0774_RS10735 and HMPREF0774_RS10740 | -
6-methyl-3-oxo-octanoyl-ACPNADP+ oxidoreductase | 6-methyl-3-oxo-octanoyl-ACP + H+ + NADPH <-> 6-methyl-3-hydroxy-octanoyl-ACP + NADP+ | cytosol | 1.1.1.100 | HMPREF0774_RS09515 | -
6-methyl-3-hydroxy-octanoyl-ACP hydro-lyase | 6-methyl-3-hydroxy-octanoyl-ACP -> 6-methyl-trans-oct-2-enoyl-ACP + H2O | cytosol | 4.2.1.59 | - | -
6-methyl-trans-oct-2-enoyl-ACPNAD+ oxidoreductase (A-specific) | 6-methyl-trans-oct-2-enoyl-ACP + H+ + NADH -> 6-methyl-octanoyl-ACP + NAD+ | cytosol | 1.3.1.9 | HMPREF0774_RS10605 | -
6-methyl-octanoyl-ACPmalonyl-[acyl-carrier-protein] C-acyltransferase (decarboxylating) | 6-methyl-octanoyl-ACP + H+ + Malonyl-[acyl-carrier protein] -> 8-methyl-3-oxo-decanoyl-ACP + acyl carrier protein + CO2 | cytosol | 2.3.1.41 | HMPREF0774_RS10735 and HMPREF0774_RS10740 | -
8-methyl-3-oxo-decanoyl-ACPNADP+ oxidoreductase | 8-methyl-3-oxo-decanoyl-ACP + H+ + NADPH <-> 8-methyl-3-hydroxy-decanoyl-ACP + NADP+ | cytosol | 1.1.1.100 | HMPREF0774_RS09515 | -
8-methyl-3-hydroxy-decanoyl-ACP hydro-lyase | 8-methyl-3-hydroxy-decanoyl-ACP -> 8-methyl-trans-dec-2-enoyl-ACP + H2O | cytosol | 4.2.1.59 | - | -
8-methyl-trans-dec-2-enoyl-ACPNAD+ oxidoreductase (A-specific) | 8-methyl-trans-dec-2-enoyl-ACP + H+ + NADH -> 8-methyl-decanoyl-ACP + NAD+ | cytosol | 1.3.1.9 | HMPREF0774_RS10605 | -
8-methyl-decanoyl-ACPmalonyl-[acyl-carrier-protein] C-acyltransferase (decarboxylating) | 8-methyl-decanoyl-ACP + H+ + Malonyl-[acyl-carrier protein] -> 10-methyl-3-oxo-dodecanoyl-ACP + acyl carrier protein + CO2 | cytosol | 2.3.1.41 | HMPREF0774_RS10740 and HMPREF0774_RS10735 | -
10-methyl-3-oxo-dodecanoyl-ACPNADP+ oxidoreductase | 10-methyl-3-oxo-dodecanoyl-ACP + H+ + NADPH <-> 10-methyl-3-hydroxy-dodecanoyl-ACP + NADP+ | cytosol | 1.1.1.100 | HMPREF0774_RS09515 | -
10-methyl-3-hydroxy-dodecanoyl-ACP hydro-lyase | 10-methyl-3-hydroxy-dodecanoyl-ACP -> 10-methyl-trans-dodec-2-enoyl-ACP + H2O | cytosol | 4.2.1.59 | - | -
10-methyl-trans-dodec-2-enoyl-ACPNAD+ oxidoreductase (A-specific) | 10-methyl-trans-dodec-2-enoyl-ACP + H+ + NADH -> 10-methyl-dodecanoyl-ACP + NAD+ | cytosol | 1.3.1.9 | HMPREF0774_RS10605 | -
10-methyl-dodecanoyl-ACPmalonyl-[acyl-carrier-protein] C-acyltransferase (decarboxylating) | 10-methyl-dodecanoyl-ACP + H+ + Malonyl-[acyl-carrier protein] -> 12-methyl-3-oxo-tetra-decanoyl-ACP + acyl carrier protein + CO2 | cytosol | 2.3.1.41 | HMPREF0774_RS10735 and HMPREF0774_RS10740 | -
12-methyl-3-oxo-tetra-decanoyl-ACPNADP+ oxidoreductase | 12-methyl-3-oxo-tetra-decanoyl-ACP + H+ + NADPH <-> 12-methyl-3-hydroxy-tetra-decanoyl-ACP + NADP+ | cytosol | 1.1.1.100 | HMPREF0774_RS09515 | -
12-methyl-3-hydroxy-tetra-decanoyl-ACP hydro-lyase | 12-methyl-3-hydroxy-tetra-decanoyl-ACP -> 12-methyl-trans-tetra-dec-2-enoyl-ACP + H2O | cytosol | 4.2.1.59 | - | -
12-methyl-trans-tetra-dec-2-enoyl-ACPNAD+ oxidoreductase (A-specific) | 12-methyl-trans-tetra-dec-2-enoyl-ACP + H+ + NADH -> 12-methyl-tetra-decanoyl-ACP + NAD+ | cytosol | 1.3.1.9 | HMPREF0774_RS10605 | -
12-methyl-tetra-decanoyl-ACPmalonyl-[acyl-carrier-protein] C-acyltransferase (decarboxylating) | 12-methyl-tetra-decanoyl-ACP + H+ + Malonyl-[acyl-carrier protein] -> 14-methyl-3-oxo-hexa-decanoyl-ACP + acyl carrier protein + CO2 | cytosol | 2.3.1.41 | HMPREF0774_RS10735 and HMPREF0774_RS10740 | -
14-methyl-3-oxo-hexa-decanoyl-ACPNADP+ oxidoreductase | 14-methyl-3-oxo-hexa-decanoyl-ACP + H+ + NADPH <-> 14-methyl-3-hydroxy-hexa-decanoyl-ACP + NADP+ | cytosol | 1.1.1.100 | HMPREF0774_RS09515 | -
14-methyl-3-hydroxy-hexa-decanoyl-ACP hydro-lyase | 14-methyl-3-hydroxy-hexa-decanoyl-ACP -> 14-methyl-trans-hexa-dec-2-enoyl-ACP + H2O | cytosol | 4.2.1.59 | - | -
14-methyl-trans-hexa-dec-2-enoyl-ACPNAD+ oxidoreductase (A-specific) | 14-methyl-trans-hexa-dec-2-enoyl-ACP + H+ + NADH -> 14-methyl-hexa-decanoyl-ACP + NAD+ | cytosol | 1.3.1.9 | HMPREF0774_RS10605 | -
acyl-CoA dehydrogenase (octanoyl-CoA), reversed | H+ + NADH + trans-Oct-2-enoyl-CoA -> NAD+ + Octanoyl-CoA (n-C8:0CoA) | cytosol | 1.3.8.7, 1.3.8.8 | HMPREF0774_RS15345 or HMPREF0774_RS06915 | -
acyl-CoA dehydrogenase (decanoyl-CoA), reversed | trans-Dec-2-enoyl-CoA + H+ + NADH -> Decanoyl-CoA (n-C10:0CoA) + NAD+ | cytosol | 1.3.8.7, 1.3.8.8 | HMPREF0774_RS15345 or HMPREF0774_RS06915 | -
acyl-CoA dehydrogenase (dodecanoyl-CoA), reversed | trans-Dodec-2-enoyl-CoA + H+ + NADH -> Dodecanoyl-CoA (n-C12:0CoA) + NAD+ | cytosol | 1.3.8.7, 1.3.8.8 | HMPREF0774_RS15345 or HMPREF0774_RS06915 | -
acyl-CoA dehydrogenase (tetradecanoyl-CoA), reversed | H+ + NADH + trans-Tetradec-2-enoyl-CoA -> NAD+ + Tetradecanoyl-CoA (n-C14:0CoA) | cytosol | 1.3.8.7, 1.3.8.8 | HMPREF0774_RS06915 or HMPREF0774_RS15345 | -
acyl-CoA dehydrogenase (hexadecanoyl-CoA), irreversible | H+ + trans-Hexadec-2-enoyl-CoA + NADH -> NAD+ + Palmitoyl-CoA (n-C16:0CoA) | cytosol | 1.3.8.7, 1.3.8.8 | HMPREF0774_RS15345 or HMPREF0774_RS06915 | -
10-methyl-trans-undec-2-enoyl-ACPNAD+ oxidoreductase (A-specific) | 10-methyl-trans-undec-2-enoyl-ACP + H+ + NADH -> 10-methyl-undecanoyl-ACP + NAD+ | cytosol | 1.3.1.9 | HMPREF0774_RS10605 | -
10-methyl-undecanoyl-ACPmalonyl-[acyl-carrier-protein] C-acyltransferase (decarboxylating) | 10-methyl-undecanoyl-ACP + H+ + Malonyl-[acyl-carrier protein] -> 12-methyl-3-oxo-tridecanoyl-ACP + acyl carrier protein + CO2 | cytosol | 2.3.1.41 | HMPREF0774_RS10735 and HMPREF0774_RS10740 | -
12-methyl-3-oxo-tridecanoyl-ACPNADP+ oxidoreductase | 12-methyl-3-oxo-tridecanoyl-ACP + H+ + NADPH <-> 12-methyl-3-hydroxy-tridecanoyl-ACP + NADP+ | cytosol | 1.1.1.100 | HMPREF0774_RS09515 | -
12-methyl-trans-tridec-2-enoyl-ACPNAD+ oxidoreductase (A-specific) | 12-methyl-trans-tridec-2-enoyl-ACP + H+ + NADH -> 12-methyl-tridecanoyl-ACP + NAD+ | cytosol | 1.3.1.9 | HMPREF0774_RS10605 | -
12-methyl-tridecanoyl-ACPmalonyl-[acyl-carrier-protein] C-acyltransferase (decarboxylating) | 12-methyl-tridecanoyl-ACP + H+ + Malonyl-[acyl-carrier protein] -> 14-methyl-3-oxo-pentadecanoyl-ACP + acyl carrier protein + CO2 | cytosol | 2.3.1.41 | HMPREF0774_RS10735 and HMPREF0774_RS10740 | -
14-methyl-3-oxo-pentadecanoyl-ACPNADP+ oxidoreductase | 14-methyl-3-oxo-pentadecanoyl-ACP + H+ + NADPH <-> 14-methyl-3-hydroxy-pentadecanoyl-ACP + NADP+ | cytosol | 1.1.1.100 | HMPREF0774_RS09515 | -
14-methyl-trans-pentadec-2-enoyl-ACPNAD+ oxidoreductase (A-specific) | 14-methyl-trans-pentadec-2-enoyl-ACP + H+ + NADH -> 14-methyl-pentadecanoyl-ACP + NAD+ | cytosol | 1.3.1.9 | HMPREF0774_RS10605 | -
4-methyl-trans-pent-2-enoyl-ACPNAD+ oxidoreductase (A-specific) | 4-methyl-trans-pent-2-enoyl-ACP + H+ + NADH -> 4-methyl-pentanoyl-ACP + NAD+ | cytosol | 1.3.1.9 | HMPREF0774_RS10605 | -
4-methyl-pentanoyl-ACPmalonyl-[acyl-carrier-protein] C-acyltransferase (decarboxylating) | 4-methyl-pentanoyl-ACP + H+ + Malonyl-[acyl-carrier protein] -> 6-methyl-3-oxo-heptanoyl-ACP + acyl carrier protein + CO2 | cytosol | 2.3.1.41 | HMPREF0774_RS10740 and HMPREF0774_RS10735 | -
6-methyl-3-oxo-heptanoyl-ACPNADP+ oxidoreductase | 6-methyl-3-oxo-heptanoyl-ACP + H+ + NADPH <-> 6-methyl-3-hydroxy-heptanoyl-ACP + NADP+ | cytosol | 1.1.1.100 | HMPREF0774_RS09515 | -
6-methyl-trans-hept-2-enoyl-ACPNAD+ oxidoreductase (A-specific) | 6-methyl-trans-hept-2-enoyl-ACP + H+ + NADH -> 6-methyl-heptanoyl-ACP + NAD+ | cytosol | 1.3.1.9 | HMPREF0774_RS10605 | -
6-methyl-heptanoyl-ACPmalonyl-[acyl-carrier-protein] C-acyltransferase (decarboxylating) | 6-methyl-heptanoyl-ACP + H+ + Malonyl-[acyl-carrier protein] -> 8-methyl-3-oxo-nonanoyl-ACP + acyl carrier protein + CO2 | cytosol | 2.3.1.41 | HMPREF0774_RS10740 and HMPREF0774_RS10735 | -
8-methyl-3-oxo-nonanoyl-ACPNADP+ oxidoreductase | 8-methyl-3-oxo-nonanoyl-ACP + H+ + NADPH <-> 8-methyl-3-hydroxy-nonanoyl-ACP + NADP+ | cytosol | 1.1.1.100 | HMPREF0774_RS09515 | -
8-methyl-trans-non-2-enoyl-ACPNAD+ oxidoreductase (A-specific) | 8-methyl-trans-non-2-enoyl-ACP + H+ + NADH -> 8-methyl-nonanoyl-ACP + NAD+ | cytosol | 1.3.1.9 | HMPREF0774_RS10605 | -
8-methyl-nonanoyl-ACPmalonyl-[acyl-carrier-protein] C-acyltransferase (decarboxylating) | 8-methyl-nonanoyl-ACP + H+ + Malonyl-[acyl-carrier protein] -> 10-methyl-3-oxo-undecanoyl-ACP + acyl carrier protein + CO2 | cytosol | 2.3.1.41 | HMPREF0774_RS10735 and HMPREF0774_RS10740 | -
10-methyl-3-oxo-undecanoyl-ACPNADP+ oxidoreductase | 10-methyl-3-oxo-undecanoyl-ACP + H+ + NADPH <-> 10-methyl-3-hydroxy-undecanoyl-ACP + NADP+ | cytosol | 1.1.1.100 | HMPREF0774_RS09515 | -
2-Methylprop-2-enoyl-CoA (2-Methylbut-2-enoyl-CoA) | 2-methylcrotonoyl-CoA(4-) + H2O <-> (2S,3S)-3-hydroxy-2-methylbutanoyl-CoA(4-) | cytosol | 4.2.1.17 | HMPREF0774_RS15605 | -
3-hydroxyacyl-CoA dehydrogenase (2-Methylacetoacetyl-CoA) | (2S,3S)-3-hydroxy-2-methylbutanoyl-CoA(4-) + NAD+ <-> 2-methylacetoacetyl-CoA(4-) + H+ + NADH | cytosol | 1.1.1.35 | (HMPREF0774_RS06605 or HMPREF0774_RS15605) and HMPREF0774_RS15605 | -
Fatty-Acid- Coenzyme A Ligase (Tetradecanoate) | ATP + CoA + tetradecanoate (n-C14:0) -> AMP + Diphosphate + Tetradecanoyl-CoA (n-C14:0CoA) | cytosol | 6.2.1.3 | HMPREF0774_RS15365 or HMPREF0774_RS12275 or HMPREF0774_RS15615 | -
C160 Fatty Acid Activation | ATP + CoA + Hexadecanoate (n-C16:0) -> AMP + Palmitoyl-CoA (n-C16:0CoA) + Diphosphate | cytosol | 6.2.1.3 | HMPREF0774_RS12275 or HMPREF0774_RS15365 or HMPREF0774_RS15615 | -
Fatty-Acid- Coenzyme A Ligase (Hexadecenoate) | ATP + CoA + Hexadecenoate (n-C16:1) <-> AMP + Hexadecenoyl-CoA (n-C16:1CoA) + Diphosphate | cytosol | - | HMPREF0774_RS15615 or HMPREF0774_RS15365 or HMPREF0774_RS12275 | -
C180 Fatty Acid Activation | ATP + CoA + octadecanoate (n-C18:0) -> AMP + Diphosphate + Stearoyl-CoA (n-C18:0CoA) | cytosol | 6.2.1.3 | HMPREF0774_RS15365 or HMPREF0774_RS12275 or HMPREF0774_RS15615 | -
C181 Fatty Acid Activation | ATP + CoA + octadecenoate (n-C18:1) -> AMP + Octadecenoyl-CoA (n-C18:1CoA) + Diphosphate | cytosol | 6.2.1.3 | HMPREF0774_RS15365 or HMPREF0774_RS12275 or HMPREF0774_RS15615 | -
fatty-acid--CoA ligase (ANTEISO15) | ATP + CoA + Fatty acid (Anteiso-C15:0) <-> fa4coa,Anteiso-C15:0 CoA Anteisopentadecanoyl-CoA + AMP + Diphosphate | cytosol | 6.2.1.3 | HMPREF0774_RS15615 or HMPREF0774_RS15365 or HMPREF0774_RS12275 | -
fatty-acid--CoA ligase (ANTEISO17) | ATP + CoA + Fatty acid (Anteiso-C17:0) <-> fa12coa,Anteiso-C17:0 CoA Anteisoheptadecanoyl-CoA + AMP + Diphosphate | cytosol | 6.2.1.3 | HMPREF0774_RS15615 or HMPREF0774_RS12275 or HMPREF0774_RS15365 | -
fatty-acid--CoA ligase (ISO14) | ATP + CoA + Fatty acid (Iso-C14:0) <-> AMP + fa1coa,Iso-C14:0 CoA Isotetradecanoyl-CoA + Diphosphate | cytosol | 6.2.1.3 | HMPREF0774_RS15615 or HMPREF0774_RS12275 or HMPREF0774_RS15365 | -
fatty-acid--CoA ligase (ISO15) | ATP + CoA + Fatty acid (Iso-C15:0) <-> AMP + fa3coa,Iso-C15:0 CoA Isopentadecanoyl-CoA + Diphosphate | cytosol | 6.2.1.3 | HMPREF0774_RS12275 or HMPREF0774_RS15365 or HMPREF0774_RS15615 | -
fatty-acid--CoA ligase (ISO16) | ATP + CoA + Fatty acid (iso-C16:0) <-> AMP + fa6coa,Iso-C16:0 CoA Isohexadecanoyl-CoA + Diphosphate | cytosol | 6.2.1.3 | HMPREF0774_RS12275 or HMPREF0774_RS15365 or HMPREF0774_RS15615 | -
fatty-acid--CoA ligase (ISO17) | ATP + CoA + Fatty acid (Iso-C17:0) <-> AMP + fa11coa, Iso-C17:0 CoA Isoheptadecanoyl-CoA + Diphosphate | cytosol | 6.2.1.3 | HMPREF0774_RS15615 or HMPREF0774_RS15365 or HMPREF0774_RS12275 | -
3-hydroxyacyl-CoA dehydrogenase (acetoacetyl-CoA) | Acetoacetyl-CoA + H+ + NADH <-> (S)-3-hydroxybutanoyl-CoA(4-) + NAD+ | cytosol | 1.1.1.35 | (HMPREF0774_RS15605 or HMPREF0774_RS06605) and HMPREF0774_RS15605 | -
3-hydroxyacyl-CoA dehydrogenase (3-oxohexanoyl-CoA) | 3-Oxohexanoyl-CoA + H+ + NADH <-> (S)-3-Hydroxyhexanoyl-CoA + NAD+ | cytosol | 1.1.1.35 | HMPREF0774_RS15605 and (HMPREF0774_RS15605 or HMPREF0774_RS06605) | -
3-hydroxyacyl-CoA dehydrogenase (3-oxooctanoyl-CoA) | 3-Oxooctanoyl-CoA + H+ + NADH <-> (S)-3-Hydroxyoctanoyl-CoA + NAD+ | cytosol | 1.1.1.35 | HMPREF0774_RS15605 and (HMPREF0774_RS15605 or HMPREF0774_RS06605) | -
3-hydroxyacyl-CoA dehydrogenase (3-oxodecanoyl-CoA) | 3-Oxodecanoyl-CoA + H+ + NADH <-> (S)-3-Hydroxydecanoyl-CoA + NAD+ | cytosol | 1.1.1.35 | HMPREF0774_RS15605 and (HMPREF0774_RS15605 or HMPREF0774_RS06605) | -
3-hydroxyacyl-CoA dehydrogenase (3-oxododecanoyl-CoA) | 3-Oxododecanoyl-CoA + H+ + NADH <-> (S)-3-Hydroxydodecanoyl-CoA + NAD+ | cytosol | 1.1.1.35 | (HMPREF0774_RS06605 or HMPREF0774_RS15605) and HMPREF0774_RS15605 | -
3-hydroxyacyl-CoA dehydrogenase (3-oxotetradecanoyl-CoA) | 3-Oxotetradecanoyl-CoA + H+ + NADH <-> (S)-3-Hydroxytetradecanoyl-CoA + NAD+ | cytosol | 1.1.1.35 | HMPREF0774_RS15605 and (HMPREF0774_RS15605 or HMPREF0774_RS06605) | -
3-hydroxyacyl-CoA dehydrogenase (3-oxohexadecanoyl-CoA) | 3-oxopalmitoyl-CoA(4-) + H+ + NADH <-> (S)-3-Hydroxyhexadecanoyl-CoA + NAD+ | cytosol | 1.1.1.35 | (HMPREF0774_RS15605 or HMPREF0774_RS06605) and HMPREF0774_RS15605 | -
3-hydroxyadipyl-CoA dehydrogenase (NADH) | (3S)-3-Hydroxyadipyl-CoA + NAD+ -> H+ + NADH + 3-Oxoadipyl-CoA | cytosol | 1.1.1.35 | HMPREF0774_RS15605 and (HMPREF0774_RS06605 or HMPREF0774_RS15605) | -
beta-ketoacyl-ACP synthase | Acetyl-ACP + H+ + Malonyl-[acyl-carrier protein] -> acyl carrier protein + Acetoacetyl-ACP + CO2 | cytosol | 2.3.1.41 | HMPREF0774_RS10740 and HMPREF0774_RS10735 | -
3-oxoacyl-[acyl-carrier-protein] reductase (n-C4:0) | Acetoacetyl-ACP + H+ + NADPH <-> (3R)-3-Hydroxyacyl-[acyl-carrier protein] + NADP+ | cytosol | 1.1.1.100 | HMPREF0774_RS09515 | -
3-hydroxyacyl-[acyl-carrier-protein] dehydratase (n-C4:0) | (3R)-3-Hydroxyacyl-[acyl-carrier protein] -> But-2-enoyl-[acyl-carrier protein] + H2O | cytosol | 4.2.1.59 | - | -
enoyl-[acyl-carrier-protein] reductase (NADH) (n-C4:0) | But-2-enoyl-[acyl-carrier protein] + H+ + NADH -> Butyryl-ACP (n-C4:0ACP) + NAD+ | cytosol | 1.3.1.9 | HMPREF0774_RS10605 | -
3-oxoacyl-[acyl-carrier-protein] synthase (n-C6:0) | Butyryl-ACP (n-C4:0ACP) + H+ + Malonyl-[acyl-carrier protein] -> 3-Oxohexanoyl-[acyl-carrier protein] + acyl carrier protein + CO2 | cytosol | 2.3.1.41 | HMPREF0774_RS10740 and HMPREF0774_RS10735 | -
3-oxoacyl-[acyl-carrier-protein] reductase (n-C6:0) | 3-Oxohexanoyl-[acyl-carrier protein] + H+ + NADPH <-> (R)-3-Hydroxyhexanoyl-[acyl-carrier protein] + NADP+ | cytosol | 1.1.1.100 | HMPREF0774_RS09515 | -
3-hydroxyacyl-[acyl-carrier-protein] dehydratase (n-C6:0) | (R)-3-Hydroxyhexanoyl-[acyl-carrier protein] -> H2O + trans-Hex-2-enoyl-[acyl-carrier protein] | cytosol | 4.2.1.59 | - | -
enoyl-[acyl-carrier-protein] reductase (NADH) (n-C6:0) | H+ + NADH + trans-Hex-2-enoyl-[acyl-carrier protein] -> Hexanoyl-ACP (n-C6:0ACP) + NAD+ | cytosol | 1.3.1.9 | HMPREF0774_RS10605 | -
3-oxoacyl-[acyl-carrier-protein] synthase (n-C8:0) | H+ + Hexanoyl-ACP (n-C6:0ACP) + Malonyl-[acyl-carrier protein] -> 3-Oxooctanoyl-[acyl-carrier protein] + acyl carrier protein + CO2 | cytosol | 2.3.1.41 | HMPREF0774_RS10735 and HMPREF0774_RS10740 | -
3-oxoacyl-[acyl-carrier-protein] reductase (n-C8:0) | 3-Oxooctanoyl-[acyl-carrier protein] + H+ + NADPH <-> (R)-3-Hydroxyoctanoyl-[acyl-carrier protein] + NADP+ | cytosol | 1.1.1.100 | HMPREF0774_RS09515 | -
3-hydroxyacyl-[acyl-carrier-protein] dehydratase (n-C8:0) | (R)-3-Hydroxyoctanoyl-[acyl-carrier protein] -> H2O + trans-Oct-2-enoyl-[acyl-carrier protein] | cytosol | 4.2.1.59 | - | -
enoyl-[acyl-carrier-protein] reductase (NADH) (n-C8:0) | H+ + NADH + trans-Oct-2-enoyl-[acyl-carrier protein] -> NAD+ + Octanoyl-ACP (n-C8:0ACP) | cytosol | 1.3.1.9 | HMPREF0774_RS10605 | -
3-oxoacyl-[acyl-carrier-protein] synthase (n-C10:0) | H+ + Malonyl-[acyl-carrier protein] + Octanoyl-ACP (n-C8:0ACP) -> 3-Oxodecanoyl-[acyl-carrier protein] + acyl carrier protein + CO2 | cytosol | 2.3.1.41 | HMPREF0774_RS10735 and HMPREF0774_RS10740 | -
3-oxoacyl-[acyl-carrier-protein] reductase (n-C10:0) | 3-Oxodecanoyl-[acyl-carrier protein] + H+ + NADPH <-> (R)-3-Hydroxydecanoyl-[acyl-carrier protein] + NADP+ | cytosol | 1.1.1.100 | HMPREF0774_RS09515 | -
3-hydroxyacyl-[acyl-carrier-protein] dehydratase (n-C10:0) | (R)-3-Hydroxydecanoyl-[acyl-carrier protein] -> H2O + trans-Dec-2-enoyl-[acyl-carrier protein] | cytosol | 4.2.1.59 | - | -
enoyl-[acyl-carrier-protein] reductase (NADH) (n-C10:0) | H+ + NADH + trans-Dec-2-enoyl-[acyl-carrier protein] -> Decanoyl-ACP (n-C10:0ACP) + NAD+ | cytosol | 1.3.1.9 | HMPREF0774_RS10605 | -
3-oxoacyl-[acyl-carrier-protein] synthase (n-C12:0) | Decanoyl-ACP (n-C10:0ACP) + H+ + Malonyl-[acyl-carrier protein] -> 3-Oxododecanoyl-[acyl-carrier protein] + acyl carrier protein + CO2 | cytosol | 2.3.1.41 | HMPREF0774_RS10735 and HMPREF0774_RS10740 | -
3-oxoacyl-[acyl-carrier-protein] reductase (n-C12:0) | 3-Oxododecanoyl-[acyl-carrier protein] + H+ + NADPH <-> (R)-3-Hydroxydodecanoyl-[acyl-carrier protein] + NADP+ | cytosol | 1.1.1.100 | HMPREF0774_RS09515 | -
3-hydroxyacyl-[acyl-carrier-protein] dehydratase (n-C12:0) | (R)-3-Hydroxydodecanoyl-[acyl-carrier protein] -> H2O + trans-Dodec-2-enoyl-[acyl-carrier protein] | cytosol | 4.2.1.59 | - | -
enoyl-[acyl-carrier-protein] reductase (NADH) (n-C12:0) | H+ + NADH + trans-Dodec-2-enoyl-[acyl-carrier protein] -> Dodecanoyl-ACP (n-C12:0ACP) + NAD+ | cytosol | 1.3.1.9 | HMPREF0774_RS10605 | -
3-oxoacyl-[acyl-carrier-protein] synthase (n-C14:0) | Dodecanoyl-ACP (n-C12:0ACP) + H+ + Malonyl-[acyl-carrier protein] -> 3-Oxotetradecanoyl-[acyl-carrier protein] + acyl carrier protein + CO2 | cytosol | 2.3.1.41 | HMPREF0774_RS10740 and HMPREF0774_RS10735 | -
3-oxoacyl-[acyl-carrier-protein] reductase (n-C14:0) | 3-Oxotetradecanoyl-[acyl-carrier protein] + H+ + NADPH <-> (R)-3-Hydroxytetradecanoyl-[acyl-carrier protein] + NADP+ | cytosol | 1.1.1.100 | HMPREF0774_RS09515 | -
3-hydroxyacyl-[acyl-carrier-protein] dehydratase (n-C14:0) | (R)-3-Hydroxytetradecanoyl-[acyl-carrier protein] -> H2O + trans-Tetradec-2-enoyl-[acyl-carrier protein] | cytosol | 4.2.1.59 | - | -
enoyl-[acyl-carrier-protein] reductase (NADH) (n-C14:0) | H+ + NADH + trans-Tetradec-2-enoyl-[acyl-carrier protein] -> Myristoyl-ACP (n-C14:0ACP) + NAD+ | cytosol | 1.3.1.9 | HMPREF0774_RS10605 | -
3-oxoacyl-[acyl-carrier-protein] synthase (n-C16:0) | H+ + Malonyl-[acyl-carrier protein] + Myristoyl-ACP (n-C14:0ACP) -> 3-Oxohexadecanoyl-[acyl-carrier protein] + acyl carrier protein + CO2 | cytosol | 2.3.1.41 | HMPREF0774_RS10740 and HMPREF0774_RS10735 | -
3-oxoacyl-[acyl-carrier-protein] reductase (n-C16:0) | 3-Oxohexadecanoyl-[acyl-carrier protein] + H+ + NADPH <-> R-3-hydroxypalmitoyl-[acyl-carrier protein] + NADP+ | cytosol | 1.1.1.100 | HMPREF0774_RS09515 | -
3-hydroxyacyl-[acyl-carrier-protein] dehydratase (n-C16:0) | R-3-hydroxypalmitoyl-[acyl-carrier protein] -> H2O + trans-Hexadec-2-enoyl-[acyl-carrier protein] | cytosol | 4.2.1.59 | - | -
enoyl-[acyl-carrier-protein] reductase (NADH) (n-C16:0) | H+ + NADH + trans-Hexadec-2-enoyl-[acyl-carrier protein] -> NAD+ + Palmitoyl-ACP (n-C16:0ACP) | cytosol | 1.3.1.9 | HMPREF0774_RS10605 | -
3-oxoacyl-[acyl-carrier-protein] synthase (n-C18:0) | H+ + Malonyl-[acyl-carrier protein] + Palmitoyl-ACP (n-C16:0ACP) -> 3-Oxooctadecanoyl-[acyl-carrier protein] + acyl carrier protein + CO2 | cytosol | 2.3.1.41 | HMPREF0774_RS10740 and HMPREF0774_RS10735 | -
3-oxoacyl-[acyl-carrier-protein] reductase (n-C18:0) | 3-Oxooctadecanoyl-[acyl-carrier protein] + H+ + NADPH <-> (R)-3-Hydroxyoctadecanoyl-[acyl-carrier protein] + NADP+ | cytosol | 1.1.1.100 | HMPREF0774_RS09515 | -
3-hydroxyacyl-[acyl-carrier-protein] dehydratase (n-C18:0) | (R)-3-Hydroxyoctadecanoyl-[acyl-carrier protein] -> H2O + trans-octadec-2-enoyl-[acyl-carrier protein] | cytosol | 4.2.1.59 | - | -
enoyl-[acyl-carrier-protein] reductase (NADH) (n-C18:0) | H+ + NADH + trans-octadec-2-enoyl-[acyl-carrier protein] -> NAD+ + Octadecanoyl-ACP (n-C18:0ACP) | cytosol | 1.3.1.9 | HMPREF0774_RS10605 | -

Subsystem: Fatty acid synthesis